Organism: Prevotella bryantii B14
Category: Metabolite Pathway / Metabolic
Propagated by homology from SMP0001904

## Summary
The pathway starts with trans-cinnamate interacting with a hydrogen ion, an oxygen molecule, and a NADH through a cinnamate dioxygenase resulting in a NAD and a cis-3-(3-Carboxyethenyl)-3,5-cyclohexadiene-1,2-diol which then interact together through a 2,3-dihydroxy-2,3-dihydrophenylpropionate dehydrogenase resulting in the release of a hydrogen ion, an NADH molecule and a 2,3 dihydroxy-trans-cinnamate. The second way by which the 2,3 dihydroxy-trans-cinnamate is acquired is through a 3-hydroxy-trans-cinnamate interacting with a hydrogen ion, a NADH and an oxygen molecule through a 3-(3-hydroxyphenyl)propionate 2-hydroxylase resulting in the release of a NAD molecule, a water molecule and a 2,3-dihydroxy-trans-cinnamate. The compound 2,3 dihydroxy-trans-cinnamate then interacts with an oxygen molecule through a 2,3-dihydroxyphenylpropionate 1,2-dioxygenase resulting in a hydrogen ion and a 2-hydroxy-6-oxonona-2,4,7-triene-1,9-dioate. The latter compound then interacts with a water molecule through a 2-hydroxy-6-oxononatrienedioate hydrolase resulting in a release of a hydrogen ion, a fumarate molecule and (2Z)-2-hydroxypenta-2,4-dienoate. The latter compound reacts spontaneously to isomerize into a 2-oxopent-4-enoate. This compound is then hydrated through a 2-oxopent-4-enoate hydratase resulting in a 4-hydroxy-2-oxopentanoate. This compound then interacts with a 4-hydroxy-2-ketovalerate aldolase resulting in the release of a pyruvate, and an acetaldehyde. The acetaldehyde then interacts with a coenzyme A and a NAD molecule through a acetaldehyde dehydrogenase resulting in a hydrogen ion, a NADH and an acetyl-coa which can be incorporated into the TCA cycle

Pathway: 2-Oxopent-4-enoate Metabolism (SMP0463883)